One subsystem of Lactobacillus plantarum FMNP01 (Tjmoutinho/Lactobacillus), a genome-scale metabolic model of Lactiplantibacillus plantarum: 4 reactions and 3 genes.
The model file names no subsystems; reactions are grouped by the subsystem or pathway that their identifiers have in BiGG, VMH, KEGG or MetaCyc, so a group may be only a fragment of its pathway.

1. rxn04779, EC 3.5.4.-
   H2O + H+ + Cyromazine <-> NH3 + N-Cyclopropylammeline  (cytosol)
   Genes: 1590__SBML_DOTJSBML_DOT__peg_._1549

2. rxn04780, EC 3.5.4.-
   H2O + H+ + N-Cyclopropylammeline <-> NH3 + N-Cyclopropylammelide  (cytosol)
   Genes: 1590__SBML_DOTJSBML_DOT__peg_._1549

3. rxn04781, EC 3.5.4.-
   H2O + H+ + N-Cyclopropylammelide <-> Cyanuric acid + Cyclopropylamine  (cytosol)
   Genes: 1590__SBML_DOTJSBML_DOT__peg_._1549

4. biuret amidohydrolase, EC 3.5.1.84
   H2O + Biuret <-> NH3 + Allophanate  (cytosol)
   Genes: 1590__SBML_DOTJSBML_DOT__peg_._1529 or 1590__SBML_DOTJSBML_DOT__peg_._878

Genes: 1590__SBML_DOTJSBML_DOT__peg_._1549, 1590__SBML_DOTJSBML_DOT__peg_._1529, 1590__SBML_DOTJSBML_DOT__peg_._878

Subsystem: Atrazine degradation